Degradation of aromatic compounds - Roseinatronobacter bogoriensis subsp. barguzinensis
KEGG pathway rbg01220
Organism: Roseinatronobacter bogoriensis subsp. barguzinensis (Prokaryotes > Bacteria > Alphaproteobacteria > Roseinatronobacter)
Projected from a reference pathway through KEGG orthologs, so not all of it need apply to this organism.
Class: Pathway map

## Reactions
  4-Hydroxy-2-oxopentanoate => Pyruvate + Acetaldehyde. Acetaldehyde + Pyruvate <=> 4-Hydroxy-2-oxopentanoate (R00750, EC 4.1.3.39). Catalysed by 4-hydroxy 2-oxovalerate aldolase: BG454_18160.
  trans-Cinnamate => cis-3-(3-Carboxyethenyl)-3,5-cyclohexadiene-1,2-diol. trans-Cinnamate + Oxygen + NADH + H+ <=> cis-3-(3-Carboxyethenyl)-3,5-cyclohexadiene-1,2-diol + NAD+ (R06783, EC 1.14.12.19). Catalysed by 3-phenylpropionate/trans-cinnamate dioxygenase ferredoxin reductase component: BG454_06125.
  trans-3-Hydroxycinnamate => trans-2,3-Dihydroxycinnamate. trans-3-Hydroxycinnamate + Oxygen + NADH + H+ <=> trans-2,3-Dihydroxycinnamate + H2O + NAD+ (R06787, EC 1.14.13.127). Catalysed by 3-(3-hydroxy-phenyl)propionate hydroxylase: BG454_02625.
  2-Oxo-2,3-dihydrofuran-5-acetate => 3-Oxoadipate. 2-Oxo-2,3-dihydrofuran-5-acetate + H2O <=> 3-Oxoadipate (R02991, EC 3.1.1.24). Catalysed by 3-oxoadipate enol-lactonase: pcaD (BG454_04920), pcaD (BG454_07480).
  3,4-Dihydroxybenzoate => 3-Carboxy-cis,cis-muconate. 3,4-Dihydroxybenzoate + Oxygen <=> 3-Carboxy-cis,cis-muconate (R01631, EC 1.13.11.3). Catalysed by protocatechuate 3,4-dioxygenase, alpha subunit: pcaG (BG454_07520); protocatechuate 3,4-dioxygenase, beta subunit: pcaH (BG454_07515).
  3-Carboxy-cis,cis-muconate => 2-Carboxy-2,5-dihydro-5-oxofuran-2-acetate. 2-Carboxy-2,5-dihydro-5-oxofuran-2-acetate <=> 3-Carboxy-cis,cis-muconate (R03307, EC 5.5.1.2). Catalysed by 3-carboxy-cis,cis-muconate cycloisomerase: BG454_07530.
  2-Carboxy-2,5-dihydro-5-oxofuran-2-acetate => 2-Oxo-2,3-dihydrofuran-5-acetate. 2-Carboxy-2,5-dihydro-5-oxofuran-2-acetate <=> 2-Oxo-2,3-dihydrofuran-5-acetate + CO2 (R03470, EC 4.1.1.44). Catalysed by 4-carboxymuconolactone decarboxylase: pcaC (BG454_07510).
  4-Hydroxybenzoate => 3,4-Dihydroxybenzoate. 4-Hydroxybenzoate + Oxygen + NADPH + H+ <=> 3,4-Dihydroxybenzoate + NADP+ + H2O (R01298, EC 1.14.13.2). Catalysed by p-hydroxybenzoate 3-monooxygenase: pobA (BG454_07540).
  Phenol => 4-Hydroxybenzoate. 4-Hydroxybenzoate <=> Phenol + CO2 (R01238, EC 4.1.1.61). Catalysed by flavin prenyltransferase: BG454_07805.
  epsilon-Caprolactone => 6-Hydroxyhexanoic acid. epsilon-Caprolactone + H2O <=> 6-Hydroxyhexanoic acid (R03751, EC 3.1.1.83). Catalysed by epsilon-lactone hydrolase: BG454_11665.
  2,4-Dichlorophenol => 3,5-Dichlorocatechol. 2,4-Dichlorophenol + Oxygen + NADPH + H+ <=> 3,5-Dichlorocatechol + NADP+ + H2O (R03997, EC 1.14.13.20). Catalysed by 2,4-dichlorophenol 6-monooxygenase: BG454_13025.
  2-Chloromaleylacetate => 2-Maleylacetate. 2-Chloromaleylacetate + NADH <=> 2-Maleylacetate + NAD+ + Cl- (R05355, EC 1.3.1.32). Catalysed by maleylacetate reductase: BG454_13055.
  4-Chlorophenol => 4-Chlorocatechol. 4-Chlorophenol + Oxygen + NADPH + H+ <=> 4-Chlorocatechol + NADP+ + H2O (R05441, EC 1.14.13.20). Catalysed by 2,4-dichlorophenol 6-monooxygenase: BG454_13025.
  (4R,7R)-4-Isopropenyl-7-methyl-2-oxo-oxepanone => (3R)-6-Hydroxy-3-isopropenyl-heptanoate. (4R,7R)-4-Isopropenyl-7-methyl-2-oxo-oxepanone + H2O <=> (3R)-6-Hydroxy-3-isopropenyl-heptanoate (R06390, EC 3.1.1.83). Catalysed by epsilon-lactone hydrolase: BG454_11665.
  3-(3-Hydroxyphenyl)propanoic acid => 3-(2,3-Dihydroxyphenyl)propanoate. 3-(3-Hydroxyphenyl)propanoic acid + Oxygen + NADH + H+ <=> 3-(2,3-Dihydroxyphenyl)propanoate + H2O + NAD+ (R06786, EC 1.14.13.127). Catalysed by 3-(3-hydroxy-phenyl)propionate hydroxylase: BG454_02625.
  Phenylpropanoate => cis-3-(Carboxy-ethyl)-3,5-cyclo-hexadiene-1,2-diol. Phenylpropanoate + Oxygen + NADH + H+ <=> cis-3-(Carboxy-ethyl)-3,5-cyclo-hexadiene-1,2-diol + NAD+ (R06782, EC 1.14.12.19). Catalysed by 3-phenylpropionate/trans-cinnamate dioxygenase ferredoxin reductase component: BG454_06125.
  1-Hydroxymethylnaphthalene => 1-Naphthaldehyde. 1-Hydroxymethylnaphthalene + NAD+ <=> 1-Naphthaldehyde + NADH + H+ (R06917, EC 1.1.1.1). Catalysed by S-(hydroxymethyl)glutathione dehydrogenase / alcohol dehydrogenase: BG454_14475.
  (2-Naphthyl)methanol => 2-Naphthaldehyde. (2-Naphthyl)methanol + NAD+ <=> 2-Naphthaldehyde + NADH + H+ (R06927, EC 1.1.1.1). Catalysed by S-(hydroxymethyl)glutathione dehydrogenase / alcohol dehydrogenase: BG454_14475.
  2-Bromomaleylacetate => 2-Maleylacetate. 2-Bromomaleylacetate + NADH + H+ <=> 2-Maleylacetate + NAD+ + Bromide (R07781, EC 1.3.1.32). Catalysed by maleylacetate reductase: BG454_13055.
